bin_026 (David-Lee86/min-com-choc): pyrimidine deoxyribonucleosides salvage
Organism: an organism or community that the file does not name
5 reactions and 9 genes.

1. Deoxycytidine aminohydrolase (CYTIDEAM-RXN)
   H+ + H2O + 2'-deoxycytidine → 2'-deoxyuridine + ammonium  (cytosol)
   Genes: (bin_026_contig66_43380_43529_+) or (bin_026_contig66_42639_43364_+)

2. ATP:deoxyuridine 5'-phosphotransferase (DURIDKI-RXN)
   2'-deoxyuridine + ATP → H+ + dUMP + ADP  (cytosol)
   Genes: (bin_026_contig328_7803_8348_-) or (bin_026_contig179_4287_4652_-) or (bin_026_contig95_9320_9826_-) or (bin_026_contig328_8116_8382_-)

3. 5,10-Methylenetetrahydrofolate:dUMP C-methyltransferase (THYMIDYLATESYN-RXN)
   a 5,10-methylenetetrahydrofolate + dUMP → dTMP + a 7,8-dihydrofolate  (cytosol)
   Genes: (bin_026_contig151_13831_14223_-) or (bin_026_contig151_14438_14629_-) or (bin_026_contig442_8995_9567_+)

4. ATP:deoxycitidine 5'-phosphotransferase (DEOXYCYTIDINE-KINASE-RXN)
   2'-deoxycytidine + a nucleoside triphosphate → dCMP + a nucleoside diphosphate + H+  (cytosol)

5. ATP:thymidine 5'-phosphotransferase (THYKI-RXN)
   thymidine + ATP → H+ + dTMP + ADP  (cytosol)
   Genes: (bin_026_contig328_7803_8348_-) or (bin_026_contig179_4287_4652_-) or (bin_026_contig95_9320_9826_-) or (bin_026_contig328_8116_8382_-)

Genes: bin_026_contig66_43380_43529_+, bin_026_contig66_42639_43364_+, bin_026_contig151_13831_14223_-, bin_026_contig151_14438_14629_-, bin_026_contig442_8995_9567_+, bin_026_contig328_7803_8348_-, bin_026_contig179_4287_4652_-, bin_026_contig95_9320_9826_-, bin_026_contig328_8116_8382_-